Purine metabolism (De novo) in an organism or community that the file does not name
Subsystem of SRR9219969.asm1 (Gibbons-Lab/2021_microbiome_course_data), a genome-scale metabolic model of an organism or community that the file does not name. It holds 3 reactions and 4 genes.
The model file names no subsystems; reactions are grouped by the subsystem or pathway that their identifiers have in BiGG, VMH, KEGG or MetaCyc, so a group may be only a fragment of its pathway.

1. Phosphoribosylamine---glycine ligase (PPRGL), EC 6.3.4.13
   ATP + Glycine + 5-Phospho-beta-D-ribosylamine <-> ADP + N1-(5-Phospho-D-ribosyl)glycinamide + H+ + Phosphate  (cytosol)
   Genes: k141_82_2
   KEGG R04144; MetaNetX MNXR103139

2. Phosphoribosylformylglycinamidine cyclo-ligase (PRFGCL), EC 6.3.3.1
   ATP + 2-(Formamido)-N1-(5-phospho-D-ribosyl)acetamidine -> ADP + 5-amino-1-(5-phospho-D-ribosyl)imidazole + Phosphate + H+  (cytosol)
   Genes: k141_106_218
   Rhea 23032, 23033; MetaNetX MNXR138720

3. Phosphoribosylaminoimidazole carboxylase  ATP dependent (AIRC1)
   5-amino-1-(5-phospho-D-ribosyl)imidazole + ATP + CO2 + H2O -> 5-amino-1-(5-phospho-D-ribosyl)imidazole-4-carboxylate + ADP + 2 H+ + Phosphate  (cytosol)
   Genes: k141_100_47 and k141_100_48
   MetaNetX MNXR95643

Genes: k141_100_47, k141_100_48, k141_82_2, k141_106_218